AGORA2 Salmonella enterica subsp enterica serovar Dublin str UC16: genome-scale metabolic model of Salmonella enterica subsp enterica serovar Dublin str UC16 (version 2.01)
AGORA2 reconstructs the metabolism of human-associated microbes: drafts from KBase/ModelSEED refined with the DEMETER pipeline (Heinken et al. 2023, PMID 36658342).

The model has 2388 reactions, 2151 metabolites and 1447 genes. Metabolites by compartment: cytosol 1729, extracellular space 211, periplasm 211.

Subsystems (reactions, genes):
- Transport, periplasmatic: 443, 0
- Exchange/demand reaction: 229, 112
- Glycerophospholipid metabolism: 204, 68
- Fatty acid synthesis: 131, 11
- Nucleotide interconversion: 84, 68
- Xenobiotics metabolism: 48, 40
- Arginine and proline metabolism: 46, 70
- Glycolysis/gluconeogenesis: 38, 64
- Cell wall biosynthesis: 38, 39
- Vitamin B12 metabolism: 36, 28
- Pyruvate metabolism: 35, 69
- Valine, leucine, and isoleucine metabolism: 34, 39
- Reactions with no subsystem: 34, 24
- Pentose and glucuronate interconversions: 33, 58
- Pentose phosphate pathway: 33, 46
- Fructose and mannose metabolism: 32, 59
- Lipopolysaccharide biosynthesis: 30, 29
- Methionine and cysteine metabolism: 29, 40
- Folate metabolism: 28, 31
- Ubiquinone and other terpenoid-quinone biosynthesis: 24, 18
- Starch and sucrose metabolism: 24, 27
- Tyrosine metabolism: 23, 37
- Citric acid cycle: 23, 40
- Pyrimidine synthesis: 23, 22
- Lysine metabolism: 22, 25
- Flavonoid, isoflavonoid, and polyphenol metabolism: 22, 21
- Glycine, serine, alanine, and threonine metabolism: 21, 39
- Fatty acid oxidation: 21, 20
- Phenylalanine metabolism: 20, 33
- Biotin metabolism: 19, 13
- Aminosugar metabolism: 19, 31
- NAD metabolism: 19, 29
- Histidine metabolism: 19, 27
- Terpenoid backbone biosynthesis: 19, 18
- Peptide metabolism: 18, 9
- Purine catabolism: 17, 22
- Miscellaneous: 17, 33
- Propanoate metabolism: 16, 38
- Pyrimidine catabolism: 16, 20
- Tryptophan metabolism: 16, 26
- Vitamin B2 metabolism: 15, 17
- Glyoxylate and dicarboxylate metabolism: 14, 38
- Vitamin B6 metabolism: 14, 24
- Thiamine metabolism: 14, 21
- Galactose metabolism: 14, 21
- CoA synthesis: 13, 12
- Glutathione metabolism: 13, 24
- Sulfur metabolism: 13, 21
- Purine synthesis: 13, 14
- Butanoate metabolism: 12, 12
- Glutamate metabolism: 12, 18
- Alanine and aspartate metabolism: 12, 22
- Inositol phosphate metabolism: 12, 13
- Drug metabolism: 11, 2
- Beta-alanine metabolism: 9, 18
- Ascorbate and aldarate metabolism: 9, 15
- Aminobenzoate degradation: 9, 10
- Heme synthesis: 9, 11
- Urea cycle: 8, 20
- Sphingolipid metabolism: 8, 7
- N-glycan degradation: 7, 8
- Others: 7, 10
- Plant polysaccharide degradation: 6, 4
- Nucleotide sugar metabolism: 6, 15
- Unassigned: 6, 17
- Methane metabolism: 5, 5
- Cholesterol metabolism: 5, 6
- O-glycan degradation: 5, 4
- Naphthalene degradation: 5, 3
- Nucleotide salvage pathway: 4, 6
- Phenylpropanoid biosynthesis: 4, 2
- Squalene and cholesterol synthesis: 4, 7
- Geraniol degradation: 4, 9
- Nitrogen metabolism: 4, 4
- Vitamin A metabolism: 4, 10
- Zeatin biosynthesis: 3, 3
- Fluorobenzoate degradation: 3, 1
- Steroid metabolism: 3, 5
- Tetrahydrobiopterin metabolism: 3, 2
- Primary amine metabolism: 3, 3
- Bile acid metabolism: 3, 2
- Fatty acid biosynthesis: 3, 2
- Taurine and hypotaurine metabolism: 3, 7
- Selenoamino acid metabolism: 3, 4
- ROS detoxification: 3, 11
- Polycyclic aromatic hydrocarbon degradation: 2, 1
- Chlorocyclohexane and chlorobenzene degradation: 2, 1
- Toluene degradation: 2, 3
- Atrazine degradation: 2, 2
- Benzoate degradation: 2, 2
- Oxidative phosphorylation: 2, 4
- Biosynthesis of siderophore group nonribosomal peptides: 2, 3
- Nicotine degradation: 2, 2
- tRNA Charging: 2, 3
- Xylene degradation: 2, 1
- Histone phosphorylation: 2, 5
- Limonene and pinene degradation: 2, 3
- CoA catabolism: 2, 3
- Carbon fixation pathways in prokaryotes: 1, 4
- alpha-Linolenic acid metabolism: 1, 1
- Glycine, serine and threonine metabolism: 1, 1
- Phosphonate and phosphinate metabolism: 1, 1
- Transport, extracellular: 1, 0
- C5-branched dibasic acid metabolism: 1, 2
- Inorganic ion metabolism: 1, 1
- Arachidonic acid metabolism: 1, 2
- Alkaloid synthesis: 1, 1
- Chloroalkane and chloroalkene degradation: 1, 1
- D-Arginine and D-ornithine metabolism: 1, 2
- Oxalate metabolism: 1, 2
- Cyanoamino acid metabolism: 1, 5
- Aminophosphonate metabolism: 1, 2
- Lipoate metabolism: 1, 2
- Phosphatidylinositol phosphate metabolism: 1, 1
- Carbon fixation in photosynthetic organisms: 1, 1
- Isoquinoline alkaloid biosynthesis: 1, 1
- Bile acid synthesis: 1, 6